Gut microbiome atlas model msp_0098: Purine metabolism
Organism: Parabacteroides gordonii (metagenomic species pangenome msp_0098)
83 reactions.
The model file names no subsystems; reactions are grouped by the subsystem or pathway that their identifiers have in BiGG, VMH, KEGG or MetaCyc, so a group may be only a fragment of its pathway.

1. ATP phosphohydrolase (protein-secreting) (rxn00062), EC 3.6.1.3, 3.6.1.5, 3.6.1.8, 3.6.1.15, 3.6.3.1, 3.6.3.2, 3.6.3.3, 3.6.3.4, 3.6.3.5, 3.6.3.6, 3.6.3.7, 3.6.3.8, 3.6.3.9, 3.6.3.10, 3.6.3.11, 3.6.3.12, 3.6.3.14, 3.6.3.15, 3.6.3.16, 3.6.3.17, 3.6.3.18, 3.6.3.19, 3.6.3.20, 3.6.3.21, 3.6.3.22, 3.6.3.23, 3.6.3.24, 3.6.3.25, 3.6.3.26, 3.6.3.27, 3.6.3.28, 3.6.3.29, 3.6.3.30, 3.6.3.31, 3.6.3.32, 3.6.3.33, 3.6.3.34, 3.6.3.35, 3.6.3.36, 3.6.3.37, 3.6.3.38, 3.6.3.39, 3.6.3.40, 3.6.3.41, 3.6.3.42, 3.6.3.43, 3.6.3.44, 3.6.3.46, 3.6.3.47, 3.6.3.48, 3.6.3.49, 3.6.3.50, 3.6.3.51, 3.6.3.52, 3.6.3.53, 3.6.4.1, 3.6.4.2, 3.6.4.3, 3.6.4.4, 3.6.4.5, 3.6.4.6, 3.6.4.7, 3.6.4.8, 3.6.4.9, 3.6.4.10, 3.6.4.11, 3.6.1.-
   H2O + ATP → ADP + Phosphate + H+  (cytosol)

2. ATP pyrophosphohydrolase (rxn00063), EC 3.6.1.8
   H2O + ATP → PPi + AMP  (cytosol)

3. ATP pyrophosphate-lyase (cyclizing) (rxn00065), EC 4.6.1.1
   ATP → PPi + cAMP  (cytosol)

4. Adenosine 3',5'-phosphate 5'-nucleotidohydrolase (rxn00140), EC 3.1.4.17
   H2O + cAMP → AMP  (cytosol)

5. ATP:AMP phosphotransferase (rxn00097), EC 2.7.4.3
   ATP + AMP ⇌ 2 ADP  (cytosol)

6. AMP phosphoribohydrolase (rxn00131), EC 3.2.2.4
   H2O + AMP ⇌ ribose-5-phosphate + Adenine  (cytosol)

7. AMP:pyrophosphate phosphoribosyltransferase (rxn00139), EC 2.4.2.7, 2.4.2.8
   PRPP + Adenine → PPi + AMP  (cytosol)

8. Adenine aminohydrolase (rxn00926), EC 3.5.4.2
   H2O + H+ + Adenine → NH3 + HYXN  (cytosol)

9. IMP:pyrophosphate phosphoribosyltransferase (rxn00836), EC 2.4.2.8
   PRPP + HYXN → PPi + IMP  (cytosol)

10. Inosine 5'-monophosphate phosphohydrolase (rxn00831), EC 3.1.3.5, 3.1.3.5
   H2O + IMP → Phosphate + H+ + Inosine  (cytosol)

11. Inosine ribohydrolase (rxn01299), EC 3.2.2.1, 3.2.2.2, 3.2.2.8
   H2O + Inosine ⇌ D-Ribose + HYXN  (cytosol)

12. Adenosine ribohydrolase (rxn00927), EC 3.2.2.1, 3.2.2.7, 3.2.2.8
   H2O + Adenosine ⇌ D-Ribose + Adenine  (cytosol)

13. Guanosine ribohydrolase (rxn01226), EC 3.2.2.1, 3.2.2.8
   H2O + Guanosine ⇌ D-Ribose + Guanine  (cytosol)

14. Xanthosine ribohydrolase (rxn01545), EC 3.2.2.1, 3.2.2.8
   H2O + Xanthosine ⇌ D-Ribose + XAN  (cytosol)

15. Xanthine:NAD+ oxidoreductase (rxn01297), EC 1.17.1.4, 1.1.1.204
   H2O + NAD + HYXN ⇌ NADH + H+ + XAN  (cytosol)

16. xanthine:NAD+ oxidoreductase (rxn01522), EC 1.17.1.4, 1.1.1.204
   H2O + NAD + XAN → NADH + H+ + Urate  (cytosol)

17. XMP:pyrophosphate phosphoribosyltransferase (rxn01544), EC 2.4.2.22, 2.4.2.8
   PRPP + XAN → PPi + XMP  (cytosol)

18. IMP:NAD+ oxidoreductase (rxn00834), EC 1.1.1.205
   H2O + NAD + IMP ⇌ NADH + H+ + XMP  (cytosol)

19. Xanthosine-5'-phosphate:ammonia ligase (AMP-forming) (rxn00916), EC 6.3.4.1, 6.3.5.2
   ATP + NH3 + XMP ⇌ PPi + AMP + H+ + GMP  (cytosol)

20. ATP:(d)GMP phosphotransferase (rxn00239), EC 2.7.4.8
   ATP + GMP ⇌ ADP + GDP  (cytosol)

21. Guanosine 5'-monophosphate phosphohydrolase (rxn00913), EC 3.1.3.5, 3.1.3.5
   H2O + GMP → Phosphate + H+ + Guanosine  (cytosol)

22. guanosine:orthophosphate ribosyltransferase (rxn01548), EC 2.4.2.1, 2.4.2.15
   Phosphate + H+ + Guanosine ⇌ Guanine + Ribose 1-phosphate  (cytosol)

23. GMP:pyrophosphate phosphoribosyltransferase (rxn00915), EC 2.4.2.7, 2.4.2.8, 2.4.2.22
   PRPP + Guanine → PPi + GMP  (cytosol)

24. Guanine aminohydrolase (rxn01225), EC 3.5.4.3
   H2O + H+ + Guanine → NH3 + XAN  (cytosol)

25. Xanthosine:orthophosphate ribosyltransferase (rxn01649), EC 2.4.2.1
   Phosphate + H+ + Xanthosine ⇌ XAN + Ribose 1-phosphate  (cytosol)

26. Adenosine:orthophosphate ribosyltransferase (rxn01138), EC 2.4.2.1
   Phosphate + H+ + Adenosine ⇌ Adenine + Ribose 1-phosphate  (cytosol)

27. Deoxyadenosine:orthophosphate ribosyltransferase (rxn01859), EC 2.4.2.1, 2.4.2.4
   Phosphate + H+ + Deoxyadenosine ⇌ Adenine + deoxyribose-1-phosphate  (cytosol)

28. Deoxyguanosine:orthophosphate ribosyltransferase (rxn01446), EC 2.4.2.1, 2.4.2.4
   Phosphate + H+ + Deoxyguanosine ⇌ Guanine + deoxyribose-1-phosphate  (cytosol)

29. Deoxyinosine:orthophosphate ribosyltransferase (rxn01985), EC 2.4.2.1, 2.4.2.4
   Phosphate + H+ + Deoxyinosine ⇌ HYXN + deoxyribose-1-phosphate  (cytosol)

30. inosine:orthophosphate ribosyltransferase (rxn01358), EC 2.4.2.1, 2.4.2.15
   Phosphate + H+ + Inosine ⇌ HYXN + Ribose 1-phosphate  (cytosol)

31. Xanthosine-5'-phosphate:L-glutamine amido-ligase (AMP-forming) (rxn00917), EC 6.3.5.2
   H2O + ATP + L-Glutamine + XMP → PPi + AMP + L-Glutamate + H+ + GMP  (cytosol)

32. Xanthosine 5'-phosphate phosphohydrolase (rxn01961), EC 3.1.3.5, 3.1.3.5
   H2O + XMP → Phosphate + H+ + Xanthosine  (cytosol)

33. IMP 1,2-hydrolase (decyclizing) (rxn00832), EC 3.5.4.10
   H2O + IMP ⇌ FAICAR  (cytosol)

34. IMP:L-aspartate ligase (GDP-forming) (rxn00838), EC 6.3.4.4
   GTP + L-Aspartate + IMP ⇌ Phosphate + GDP + 2 H+ + Adenylosuccinate  (cytosol)

35. N6-(1,2-Dicarboxyethyl)AMP AMP-lyase (rxn00800), EC 4.3.2.2
   Adenylosuccinate ⇌ AMP + Fumarate  (cytosol)

36. 1-(5'-Phosphoribosyl)-5-amino-4-(N-succinocarboxamide)-imidazole (rxn03136), EC 4.3.2.2
   SAICAR ⇌ Fumarate + AICAR  (cytosol)

37. 10-Formyltetrahydrofolate:5'-phosphoribosyl-5-amino-4- (rxn03137), EC 2.1.2.3
   10-Formyltetrahydrofolate + AICAR → Tetrahydrofolate + FAICAR  (cytosol)

38. Adenosine 5'-monophosphate phosphohydrolase (rxn00132), EC 3.1.3.5, 3.1.3.5
   H2O + AMP → Phosphate + H+ + Adenosine  (cytosol)

39. ATP:adenosine 5'-phosphotransferase (rxn00134), EC 2.7.1.20, 2.7.1.74
   ATP + Adenosine → ADP + AMP  (cytosol)

40. Adenosine aminohydrolase (rxn01137), EC 3.5.4.4
   H2O + H+ + Adenosine → NH3 + Inosine  (cytosol)

41. ATP:nucleoside-diphosphate phosphatransferase (rxn00237), EC 2.7.4.6
   ATP + GDP ⇌ ADP + GTP  (cytosol)

42. ATP:nucleoside-diphosphate phosphatransferase (rxn00238), EC 2.7.4.6
   ATP + NDP ⇌ ADP + NTP  (cytosol)

43. Guanosine 5'-triphosphate pyrophosphohydrolase (rxn00301), EC 3.6.1.8, 3.6.1.19
   H2O + GTP → PPi + GMP  (cytosol)

44. ATP:GTP 3'-pyrophosphotransferase (rxn00303), EC 2.7.6.5
   ATP + GTP → AMP + Guanosine 5'-triphosphate,3'-diphosphate  (cytosol)

45. GTP:pyruvate O2-phosphotransferase (rxn00304), EC 2.7.1.40
   GDP + Phosphoenolpyruvate → Pyruvate + GTP  (cytosol)

46. GTP pyrophosphate-lyase (cyclizing) (rxn00307), EC 4.6.1.1, 4.6.1.2
   GTP → PPi + cGMP  (cytosol)

47. ATP:nucleoside-diphosphate phosphatransferase (rxn00515), EC 2.7.4.6
   ATP + IDP ⇌ ADP + ITP  (cytosol)

48. Inosine 5'-triphosphate pyrophosphohydrolase (rxn00514), EC 3.6.1.8, 3.6.1.19
   H2O + ITP → PPi + IMP  (cytosol)

49. ADPribose ribophosphohydrolase (rxn00775), EC 3.6.1.13
   H2O + ADPribose → AMP + ribose-5-phosphate  (cytosol)

50. 5-Phosphoribosylamine:pyrophosphate phosphoribosyltransferase (rxn00790), EC 2.4.2.14
   H2O + L-Glutamine + PRPP → PPi + L-Glutamate + 5-Phosphoribosylamine  (cytosol)

51. 5-Phospho-D-ribosylamine:glycine ligase (ADP-forming) (rxn02895), EC 6.3.4.13
   ATP + Glycine + 5-Phosphoribosylamine → ADP + Phosphate + H+ + GAR  (cytosol)

52. 10-Formyltetrahydrofolate:5'-phosphoribosylglycinamide (rxn03004), EC 2.1.2.2
   10-Formyltetrahydrofolate + GAR → H+ + Tetrahydrofolate + N-Formyl-GAR  (cytosol)

53. 5'-Phosphoribosylformylglycinamide:L-glutamine amido-ligase (rxn03084), EC 6.3.5.3
   H2O + ATP + L-Glutamine + N-Formyl-GAR → ADP + Phosphate + L-Glutamate + H+ + 5'-Phosphoribosylformylglycinamidine  (cytosol)

54. 2-(Formamido)-N1-(5-phosphoribosyl)acetamidine cyclo-ligase (rxn02937), EC 6.3.3.1
   ATP + 5'-Phosphoribosylformylglycinamidine ⇌ ADP + Phosphate + H+ + AIR  (cytosol)

55. 5-amino-1-(5-phospho-D-ribosyl)imidazole:carbon-dioxide ligase (rxn05114), EC 6.3.4.18
   ATP + H2CO3 + AIR → ADP + Phosphate + 2 H+ + 5-phosphoribosyl-5-carboxyaminoimidazole  (cytosol)

56. P1,P4-Bis(5'-nucleosyl)-tetraphosphate nucleotidohydrolase (rxn00918), EC 3.6.1.17
   H2O + GppppG → GTP + GMP  (cytosol)

57. Deoxyadenosine aminohydrolase (rxn01858), EC 3.5.4.4
   H2O + H+ + Deoxyadenosine → NH3 + Deoxyinosine  (cytosol)

58. P1,P4-Bis(5'-nucleosyl)-tetraphosphate nucleotidohydrolase (rxn02020), EC 3.6.1.17
   H2O + XppppX → XMP + XTP  (cytosol)

59. XTP pyrophosphohydrolase (rxn01962), EC 3.6.1.19
   H2O + XTP → PPi + XMP  (cytosol)

60. ATP:nucleoside-diphosphate phosphatransferase (rxn02517), EC 2.7.4.6
   ATP + dIDP ⇌ ADP + dITP  (cytosol)

61. 2'-Deoxyinosine-5'-triphosphate pyrophosphohydrolase (rxn02518), EC 3.6.1.19
   H2O + dITP → PPi + dIMP  (cytosol)

62. 2',3'-Cyclic AMP 3'-nucleotidohydrolase (rxn02521), EC 3.1.4.16
   H2O + 2',3'-Cyclic AMP → 3'-AMP  (cytosol)

63. 3'-Adenosine monophosphate phosphohydrolase (rxn01139), EC 3.1.3.6
   H2O + 3'-AMP → Phosphate + H+ + Adenosine  (cytosol)

64. 1-(5'-Phosphoribosyl)-5-amino-4-imidazolecarboxamide:pyrophosphate (rxn03039), EC 2.4.2.7
   PRPP + 5-Amino-4-imidazolecarboxyamide → PPi + AICAR  (cytosol)

65. 1-(5-Phosphoribosyl)-5-amino-4-carboxyimidazole:L-aspartate ligase (rxn03147), EC 6.3.2.6
   ATP + L-Aspartate + 5'-Phosphoribosyl-4-carboxy-5-aminoimidazole → ADP + Phosphate + 2 H+ + SAICAR  (cytosol)

66. 2',3'-Cyclic GMP 3'-nucleotidohydrolase (rxn03483), EC 3.1.4.16
   H2O + 2',3'-Cyclic GMP → Gp  (cytosol)

67. Guanosine 3'-phosphate phosphohydrolase (rxn01549), EC 3.1.3.6
   H2O + Gp → Phosphate + H+ + Guanosine  (cytosol)

68. Ureidoglycine aminohydrolase (rxn03842), EC 3.5.3.9
   H2O + Ureidoglycine ⇌ NH3 + Ureidoglycolate  (cytosol)

69. 5-carboxyamino-1-(5-phospho-D-ribosyl)imidazole carboxymutase (rxn05115), EC 5.4.99.18
   5'-Phosphoribosyl-4-carboxy-5-aminoimidazole → H+ + 5-phosphoribosyl-5-carboxyaminoimidazole  (cytosol)

70. Ribonucleotide reductase: GDP (rxn05233), EC 1.17.4.1
   GDP + trdrd → H2O + dGDP + trdox  (cytosol)

71. ATP:nucleoside-diphosphate phosphatransferase (rxn01353), EC 2.7.4.6
   ATP + dGDP ⇌ ADP + dGTP  (cytosol)

72. 2'-Deoxyguanosine 5'-triphosphate pyrophosphohydrolase (rxn01351), EC 3.6.1.19
   H2O + dGTP → PPi + dGMP  (cytosol)

73. 2'-Deoxyguanosine 5'-monophosphate phosphohydrolase (rxn01445), EC 3.1.3.5, 3.1.3.5
   H2O + dGMP → Phosphate + H+ + Deoxyguanosine  (cytosol)

74. dGTP triphosphohydrolase (rxn01352), EC 3.1.5.1
   H+ + Deoxyguanosine + Triphosphate → H2O + dGTP  (cytosol)

75. ATP:(d)GMP phosphotransferase (rxn01509), EC 2.7.4.12, 2.7.4.8
   ATP + dGMP ⇌ ADP + dGDP  (cytosol)

76. dATP:pyruvate O2-phosphotransferase (rxn01354), EC 2.7.1.40
   Phosphoenolpyruvate + dGDP → Pyruvate + dGTP  (cytosol)

77. Ribonucleotide reductase: GTP (rxn05234), EC 1.17.4.2
   GTP + trdrd → H2O + dGTP + trdox  (cytosol)

78. ADP:ATP adenylyltransferase (rxn00096), EC 2.7.7.53
   Phosphate + H+ + AppppA → ATP + ADP  (cytosol)

79. P1,P4-Bis(5'-adenosyl) tetraphosphate nucleotidohydrolase (rxn00133), EC 3.6.1.17
   H2O + AppppA → ATP + AMP  (cytosol)

80. 3'-Phosphoadenylylsulfate nucleotidohydrolase (rxn00359), EC 3.6.1.9, 3.6.2.2
   H2O + 3-phosphoadenylylsulfate → Adenosine 3-5-bisphosphate + Sulfate + H+  (cytosol)

81. ATP:sulfate adenylyltransferase (rxn00379), EC 2.7.7.4
   ATP + Sulfate + H+ → PPi + APS  (cytosol)

82. ATP:adenylylsulfate 3'-phosphotransferase (rxn00361), EC 2.7.1.25
   ATP + APS → ADP + 3-phosphoadenylylsulfate  (cytosol)

83. APS:ATP adenylyltransferase (rxn01184), EC 2.7.7.53
   ATP + APS → Sulfate + H+ + AppppA  (cytosol)